One subsystem of Model Exported from COBRA Toolbox (ashi198/GSMM_internship), a genome-scale metabolic model of an organism or community that the file does not name: 8 reactions and 14 genes.

1. (5-Glutamyl)-peptide:amino-acid 5-glutamyltransferase
   L-3-Cyanoalanine + L-glutamate + H+ <-> gamma-Glutamyl-beta-cyanoalanine + H2O  (cytoplasm)
   Genes: 1A01.fsa_assembly.RAST.CDS.5049 or 1A01.fsa_assembly.RAST.CDS.4811 or 1A01.fsa_assembly.RAST.CDS.1151

2. (5-Glutamyl)-peptide:amino-acid 5-glutamyltransferase
   L-3-Cyanoalanine + L-glutamate + 2 H+ -> gamma-Glutamyl-3-aminopropiononitrile + CO2 + H2O  (cytoplasm)
   Genes: 1A01.fsa_assembly.RAST.CDS.1151 or 1A01.fsa_assembly.RAST.CDS.4811 or 1A01.fsa_assembly.RAST.CDS.5049

3. Alanyl Aminopeptidase (Cys-Gly), EC 3.4.11.1, 3.4.11.2, 3.4.11.23
   L-cysteinylglycine + H2O -> L-cysteine + Glycine  (cytoplasm)
   Genes: 1A01.fsa_assembly.RAST.CDS.1536 or 1A01.fsa_assembly.RAST.CDS.2511 or 1A01.fsa_assembly.RAST.CDS.3409 or 1A01.fsa_assembly.RAST.CDS.210 or 1A01.fsa_assembly.RAST.CDS.2398 or 1A01.fsa_assembly.RAST.CDS.4069 or 1A01.fsa_assembly.RAST.CDS.2398

4. Gamma-Glutamylcysteine Synthetase, EC 6.3.2.2
   ATP + L-cysteine + L-glutamate -> ADP + gamma-L-Glutamyl-L-cysteine + H+ + phosphate  (cytoplasm)
   Genes: 1A01.fsa_assembly.RAST.CDS.1305

5. Glutathione Synthetase, EC 6.3.2.3
   ATP + gamma-L-Glutamyl-L-cysteine + Glycine -> ADP + Reduced glutathione + H+ + phosphate  (cytoplasm)
   Genes: 1A01.fsa_assembly.RAST.CDS.1235 or 1A01.fsa_assembly.RAST.CDS.3454

6. Glutathione Peroxidase
   2 Reduced glutathione + Hydrogen peroxide -> Oxidized glutathione + 2 H2O  (cytoplasm)
   Genes: 1A01.fsa_assembly.RAST.CDS.3762

7. glutathione disulfide reductase
   2 Reduced glutathione + NADP+ <-> Oxidized glutathione + H+ + NADPH  (cytoplasm)
   Genes: 1A01.fsa_assembly.RAST.CDS.624

8. Gamma-glutamyltransferase
   L-cysteinylglycine + L-glutamate -> Reduced glutathione + H2O  (cytoplasm)
   Genes: 1A01.fsa_assembly.RAST.CDS.1151 or 1A01.fsa_assembly.RAST.CDS.5049 or 1A01.fsa_assembly.RAST.CDS.4811

Subsystem: Glutathione metabolism